Vitamin E metabolism in Homo sapiens (part 3 of 3)
Subsystem of ecModel_batch (SysBioChalmers/EnzymeConstrained_humanModels), a genome-scale metabolic model of Homo sapiens. It holds 341 reactions and 32 genes.

- 8.4175e-07 prot_O00154 [extracellular] + pmet_HMR_6484 [mitochondria] => 9-carboxy-alpha-chromanol [mitochondria] + acetyl-CoA [mitochondria] + AMP [mitochondria] + H2O2 [mitochondria] + NADH [mitochondria] + PPi [mitochondria]. (No5), encoded by ACOT7.
- 1.5964e-07 prot_O14734 [extracellular] + pmet_HMR_6484 [mitochondria] => 9-carboxy-alpha-chromanol [mitochondria] + acetyl-CoA [mitochondria] + AMP [mitochondria] + H2O2 [mitochondria] + NADH [mitochondria] + PPi [mitochondria]. (No6), encoded by ACOT8.
- 8.4175e-07 prot_P49753 [extracellular] + pmet_HMR_6484 [mitochondria] => 9-carboxy-alpha-chromanol [mitochondria] + acetyl-CoA [mitochondria] + AMP [mitochondria] + H2O2 [mitochondria] + NADH [mitochondria] + PPi [mitochondria]. (No7), encoded by ACOT2.
- 4.9017e-08 prot_P30084 [extracellular] + pmet_HMR_6484 [mitochondria] => 9-carboxy-alpha-chromanol [mitochondria] + acetyl-CoA [mitochondria] + AMP [mitochondria] + H2O2 [mitochondria] + NADH [mitochondria] + PPi [mitochondria]. (No8), encoded by ECHS1.
- 4.6296e-05 prot_Q6PCB7 [extracellular] + pmet_HMR_6484 [mitochondria] => 9-carboxy-alpha-chromanol [mitochondria] + acetyl-CoA [mitochondria] + AMP [mitochondria] + H2O2 [mitochondria] + NADH [mitochondria] + PPi [mitochondria]. (No9), encoded by SLC27A1.
- 1.4172e-06 prot_P51659 [extracellular] + pmet_HMR_6484 [mitochondria] => 9-carboxy-alpha-chromanol [mitochondria] + acetyl-CoA [mitochondria] + AMP [mitochondria] + H2O2 [mitochondria] + NADH [mitochondria] + PPi [mitochondria]. (No10), encoded by HSD17B4.
- 1.8769e-05 prot_P55084 [extracellular] + pmet_HMR_6484 [mitochondria] => 9-carboxy-alpha-chromanol [mitochondria] + acetyl-CoA [mitochondria] + AMP [mitochondria] + H2O2 [mitochondria] + NADH [mitochondria] + PPi [mitochondria]. (No11), encoded by HADHB.
- 1.5288e-07 prot_Q16836 [extracellular] + pmet_HMR_6484 [mitochondria] => 9-carboxy-alpha-chromanol [mitochondria] + acetyl-CoA [mitochondria] + AMP [mitochondria] + H2O2 [mitochondria] + NADH [mitochondria] + PPi [mitochondria]. (No12), encoded by HADH.
- 0.0095785 prot_O14975 [extracellular] + pmet_HMR_6484 [mitochondria] => 9-carboxy-alpha-chromanol [mitochondria] + acetyl-CoA [mitochondria] + AMP [mitochondria] + H2O2 [mitochondria] + NADH [mitochondria] + PPi [mitochondria]. (No13), encoded by SLC27A2.
- 4.6296e-05 prot_Q5K4L6 [extracellular] + pmet_HMR_6484 [mitochondria] => 9-carboxy-alpha-chromanol [mitochondria] + acetyl-CoA [mitochondria] + AMP [mitochondria] + H2O2 [mitochondria] + NADH [mitochondria] + PPi [mitochondria]. (No14), encoded by SLC27A3.
- 4.6296e-05 prot_Q4L235 [extracellular] + pmet_HMR_6484 [mitochondria] => 9-carboxy-alpha-chromanol [mitochondria] + acetyl-CoA [mitochondria] + AMP [mitochondria] + H2O2 [mitochondria] + NADH [mitochondria] + PPi [mitochondria]. (No15), encoded by AASDH.
- 12.8601 prot_Q15067 [extracellular] + pmet_HMR_6484 [mitochondria] => 9-carboxy-alpha-chromanol [mitochondria] + acetyl-CoA [mitochondria] + AMP [mitochondria] + H2O2 [mitochondria] + NADH [mitochondria] + PPi [mitochondria]. (No16), encoded by ACOX1.
- 4.6296e-05 prot_Q96CM8 [extracellular] + pmet_HMR_6484 [mitochondria] => 9-carboxy-alpha-chromanol [mitochondria] + acetyl-CoA [mitochondria] + AMP [mitochondria] + H2O2 [mitochondria] + NADH [mitochondria] + PPi [mitochondria]. (No17), encoded by ACSF2.
- 4.6296e-05 prot_Q6P1M0 [extracellular] + pmet_HMR_6484 [mitochondria] => 9-carboxy-alpha-chromanol [mitochondria] + acetyl-CoA [mitochondria] + AMP [mitochondria] + H2O2 [mitochondria] + NADH [mitochondria] + PPi [mitochondria]. (No18), encoded by SLC27A4.
- 1.8769e-05 prot_P42765 [extracellular] + pmet_HMR_6484 [mitochondria] => 9-carboxy-alpha-chromanol [mitochondria] + acetyl-CoA [mitochondria] + AMP [mitochondria] + H2O2 [mitochondria] + NADH [mitochondria] + PPi [mitochondria]. (No19), encoded by ACAA2.
- 4.6296e-05 prot_Q4G176 [extracellular] + pmet_HMR_6484 [mitochondria] => 9-carboxy-alpha-chromanol [mitochondria] + acetyl-CoA [mitochondria] + AMP [mitochondria] + H2O2 [mitochondria] + NADH [mitochondria] + PPi [mitochondria]. (No20), encoded by ACSF3.
- 8.4175e-07 prot_Q86TX2 [extracellular] + pmet_HMR_6484 [mitochondria] => 9-carboxy-alpha-chromanol [mitochondria] + acetyl-CoA [mitochondria] + AMP [mitochondria] + H2O2 [mitochondria] + NADH [mitochondria] + PPi [mitochondria]. (No21), encoded by ACOT1.
- 4.5612e-06 prot_Q9UHK6 [extracellular] + pmet_HMR_6484 [mitochondria] => 9-carboxy-alpha-chromanol [mitochondria] + acetyl-CoA [mitochondria] + AMP [mitochondria] + H2O2 [mitochondria] + NADH [mitochondria] + PPi [mitochondria]. (No22), encoded by AMACR.
- alpha-tocotrienol [cytosol] + H+ [cytosol] + NADPH [cytosol] + O2 [cytosol] + 0.0006065 prot_Q9HBI6 [extracellular] => 13-hydroxy-alpha-tocotrienol [cytosol] + H2O [cytosol] + NADP+ [cytosol]. (No1), encoded by CYP4F11.
- 13-hydroxy-alpha-tocotrienol [cytosol] + NADPH [cytosol] + O2 [cytosol] + 0.0006065 prot_Q9HBI6 [extracellular] => 13-carboxy-alpha-tocotrienol [cytosol] + H+ [cytosol] + H2O [cytosol] + NADP+ [cytosol]. (No1), encoded by CYP4F11.
- 13-carboxy-alpha-tocotrienol + ATP + CoA + 3 H+ + H2O + NAD+ + O2 => pmet_HMR_6432 in the mitochondria. (arm), encoded by ACAA1 or HSD17B10 or HADHA or ACOX3 or ACOT7 or ACOT8 or ACOT2 or ECHS1 or SLC27A1 or HSD17B4 or HADHB or HADH or SLC27A2 or SLC27A3 or AASDH or ACOX1 or ACSF2 or SLC27A4 or ACAA2 or ACSF3 or ACOT1 or AMACR.
- 1.8769e-05 prot_P09110 [extracellular] + pmet_HMR_6432 [mitochondria] => 11-carboxy-alpha-tocotrienol [mitochondria] + AMP [mitochondria] + H2O2 [mitochondria] + NADH [mitochondria] + PPi [mitochondria] + propanoyl-CoA [mitochondria]. (No1), encoded by ACAA1.
- 11-carboxy-alpha-tocotrienol + ATP + CoA + H+ + H2O + NAD+ + O2 => pmet_HMR_6433 in the mitochondria. (arm), encoded by ACAA1 or HSD17B10 or HADHA or ACOX3 or ACOT7 or ACOT8 or DECR1 or ACOT2 or ECHS1 or SLC27A1 or HSD17B4 or HADHB or HADH or SLC27A2 or SLC27A3 or AASDH or ACOX1 or ACSF2 or SLC27A4 or ACAA2 or ECI1 or ACSF3 or ACOT1 or ECI2 or AMACR or DECR2.
- 1.8769e-05 prot_P09110 [extracellular] + pmet_HMR_6433 [mitochondria] => 9-carboxy-alpha-tocotrienol [mitochondria] + acetyl-CoA [mitochondria] + AMP [mitochondria] + H2O2 [mitochondria] + NADH [mitochondria] + PPi [mitochondria]. (No1), encoded by ACAA1.
- 9-carboxy-alpha-tocotrienol + ATP + CoA + 3 H+ + H2O + NAD+ + O2 => 7-carboxy-alpha-tocotrienol + AMP + H2O2 + NADH + PPi + propanoyl-CoA in the mitochondria. HMR_6434, no gene assigned.
- 7-carboxy-alpha-tocotrienol + ATP + CoA + 3 H+ + H2O + NAD+ + O2 => pmet_HMR_6435 in the mitochondria. (arm), encoded by ACAA1 or HSD17B10 or HADHA or ACOX3 or ACOT7 or ACOT8 or DECR1 or ACOT2 or ECHS1 or SLC27A1 or HSD17B4 or HADHB or HADH or SLC27A2 or SLC27A3 or AASDH or ACOX1 or ACSF2 or SLC27A4 or ACAA2 or ECI1 or ACSF3 or ACOT1 or ECI2 or AMACR or DECR2.
- 1.8769e-05 prot_P09110 [extracellular] + pmet_HMR_6435 [mitochondria] => 5-carboxy-alpha-chromanol [mitochondria] + acetyl-CoA [mitochondria] + AMP [mitochondria] + H2O2 [mitochondria] + NADH [mitochondria] + PPi [mitochondria]. (No1), encoded by ACAA1.
- 1.5288e-07 prot_Q99714 [extracellular] + pmet_HMR_6435 [mitochondria] => 5-carboxy-alpha-chromanol [mitochondria] + acetyl-CoA [mitochondria] + AMP [mitochondria] + H2O2 [mitochondria] + NADH [mitochondria] + PPi [mitochondria]. (No2), encoded by HSD17B10.
- 2.3837e-06 prot_P40939 [extracellular] + pmet_HMR_6435 [mitochondria] => 5-carboxy-alpha-chromanol [mitochondria] + acetyl-CoA [mitochondria] + AMP [mitochondria] + H2O2 [mitochondria] + NADH [mitochondria] + PPi [mitochondria]. (No3), encoded by HADHA.
- 12.8601 prot_O15254 [extracellular] + pmet_HMR_6435 [mitochondria] => 5-carboxy-alpha-chromanol [mitochondria] + acetyl-CoA [mitochondria] + AMP [mitochondria] + H2O2 [mitochondria] + NADH [mitochondria] + PPi [mitochondria]. (No4), encoded by ACOX3.
- 8.4175e-07 prot_O00154 [extracellular] + pmet_HMR_6435 [mitochondria] => 5-carboxy-alpha-chromanol [mitochondria] + acetyl-CoA [mitochondria] + AMP [mitochondria] + H2O2 [mitochondria] + NADH [mitochondria] + PPi [mitochondria]. (No5), encoded by ACOT7.
- 1.5964e-07 prot_O14734 [extracellular] + pmet_HMR_6435 [mitochondria] => 5-carboxy-alpha-chromanol [mitochondria] + acetyl-CoA [mitochondria] + AMP [mitochondria] + H2O2 [mitochondria] + NADH [mitochondria] + PPi [mitochondria]. (No6), encoded by ACOT8.
- 6.4094e-05 prot_Q16698 [extracellular] + pmet_HMR_6435 [mitochondria] => 5-carboxy-alpha-chromanol [mitochondria] + acetyl-CoA [mitochondria] + AMP [mitochondria] + H2O2 [mitochondria] + NADH [mitochondria] + PPi [mitochondria]. (No7), encoded by DECR1.
- 8.4175e-07 prot_P49753 [extracellular] + pmet_HMR_6435 [mitochondria] => 5-carboxy-alpha-chromanol [mitochondria] + acetyl-CoA [mitochondria] + AMP [mitochondria] + H2O2 [mitochondria] + NADH [mitochondria] + PPi [mitochondria]. (No8), encoded by ACOT2.
- 4.9017e-08 prot_P30084 [extracellular] + pmet_HMR_6435 [mitochondria] => 5-carboxy-alpha-chromanol [mitochondria] + acetyl-CoA [mitochondria] + AMP [mitochondria] + H2O2 [mitochondria] + NADH [mitochondria] + PPi [mitochondria]. (No9), encoded by ECHS1.
- 4.6296e-05 prot_Q6PCB7 [extracellular] + pmet_HMR_6435 [mitochondria] => 5-carboxy-alpha-chromanol [mitochondria] + acetyl-CoA [mitochondria] + AMP [mitochondria] + H2O2 [mitochondria] + NADH [mitochondria] + PPi [mitochondria]. (No10), encoded by SLC27A1.
- 1.4172e-06 prot_P51659 [extracellular] + pmet_HMR_6435 [mitochondria] => 5-carboxy-alpha-chromanol [mitochondria] + acetyl-CoA [mitochondria] + AMP [mitochondria] + H2O2 [mitochondria] + NADH [mitochondria] + PPi [mitochondria]. (No11), encoded by HSD17B4.
- 1.8769e-05 prot_P55084 [extracellular] + pmet_HMR_6435 [mitochondria] => 5-carboxy-alpha-chromanol [mitochondria] + acetyl-CoA [mitochondria] + AMP [mitochondria] + H2O2 [mitochondria] + NADH [mitochondria] + PPi [mitochondria]. (No12), encoded by HADHB.
- 1.5288e-07 prot_Q16836 [extracellular] + pmet_HMR_6435 [mitochondria] => 5-carboxy-alpha-chromanol [mitochondria] + acetyl-CoA [mitochondria] + AMP [mitochondria] + H2O2 [mitochondria] + NADH [mitochondria] + PPi [mitochondria]. (No13), encoded by HADH.
- 0.0095785 prot_O14975 [extracellular] + pmet_HMR_6435 [mitochondria] => 5-carboxy-alpha-chromanol [mitochondria] + acetyl-CoA [mitochondria] + AMP [mitochondria] + H2O2 [mitochondria] + NADH [mitochondria] + PPi [mitochondria]. (No14), encoded by SLC27A2.
- 4.6296e-05 prot_Q5K4L6 [extracellular] + pmet_HMR_6435 [mitochondria] => 5-carboxy-alpha-chromanol [mitochondria] + acetyl-CoA [mitochondria] + AMP [mitochondria] + H2O2 [mitochondria] + NADH [mitochondria] + PPi [mitochondria]. (No15), encoded by SLC27A3.
- 4.6296e-05 prot_Q4L235 [extracellular] + pmet_HMR_6435 [mitochondria] => 5-carboxy-alpha-chromanol [mitochondria] + acetyl-CoA [mitochondria] + AMP [mitochondria] + H2O2 [mitochondria] + NADH [mitochondria] + PPi [mitochondria]. (No16), encoded by AASDH.
- 12.8601 prot_Q15067 [extracellular] + pmet_HMR_6435 [mitochondria] => 5-carboxy-alpha-chromanol [mitochondria] + acetyl-CoA [mitochondria] + AMP [mitochondria] + H2O2 [mitochondria] + NADH [mitochondria] + PPi [mitochondria]. (No17), encoded by ACOX1.
- 4.6296e-05 prot_Q96CM8 [extracellular] + pmet_HMR_6435 [mitochondria] => 5-carboxy-alpha-chromanol [mitochondria] + acetyl-CoA [mitochondria] + AMP [mitochondria] + H2O2 [mitochondria] + NADH [mitochondria] + PPi [mitochondria]. (No18), encoded by ACSF2.
- 4.6296e-05 prot_Q6P1M0 [extracellular] + pmet_HMR_6435 [mitochondria] => 5-carboxy-alpha-chromanol [mitochondria] + acetyl-CoA [mitochondria] + AMP [mitochondria] + H2O2 [mitochondria] + NADH [mitochondria] + PPi [mitochondria]. (No19), encoded by SLC27A4.
- 1.8769e-05 prot_P42765 [extracellular] + pmet_HMR_6435 [mitochondria] => 5-carboxy-alpha-chromanol [mitochondria] + acetyl-CoA [mitochondria] + AMP [mitochondria] + H2O2 [mitochondria] + NADH [mitochondria] + PPi [mitochondria]. (No20), encoded by ACAA2.
- 1.0175e-05 prot_P42126 [extracellular] + pmet_HMR_6435 [mitochondria] => 5-carboxy-alpha-chromanol [mitochondria] + acetyl-CoA [mitochondria] + AMP [mitochondria] + H2O2 [mitochondria] + NADH [mitochondria] + PPi [mitochondria]. (No21), encoded by ECI1.
- 4.6296e-05 prot_Q4G176 [extracellular] + pmet_HMR_6435 [mitochondria] => 5-carboxy-alpha-chromanol [mitochondria] + acetyl-CoA [mitochondria] + AMP [mitochondria] + H2O2 [mitochondria] + NADH [mitochondria] + PPi [mitochondria]. (No22), encoded by ACSF3.
- 8.4175e-07 prot_Q86TX2 [extracellular] + pmet_HMR_6435 [mitochondria] => 5-carboxy-alpha-chromanol [mitochondria] + acetyl-CoA [mitochondria] + AMP [mitochondria] + H2O2 [mitochondria] + NADH [mitochondria] + PPi [mitochondria]. (No23), encoded by ACOT1.
- 1.0175e-05 prot_O75521 [extracellular] + pmet_HMR_6435 [mitochondria] => 5-carboxy-alpha-chromanol [mitochondria] + acetyl-CoA [mitochondria] + AMP [mitochondria] + H2O2 [mitochondria] + NADH [mitochondria] + PPi [mitochondria]. (No24), encoded by ECI2.
- 4.5612e-06 prot_Q9UHK6 [extracellular] + pmet_HMR_6435 [mitochondria] => 5-carboxy-alpha-chromanol [mitochondria] + acetyl-CoA [mitochondria] + AMP [mitochondria] + H2O2 [mitochondria] + NADH [mitochondria] + PPi [mitochondria]. (No25), encoded by AMACR.
- 6.4094e-05 prot_Q9NUI1 [extracellular] + pmet_HMR_6435 [mitochondria] => 5-carboxy-alpha-chromanol [mitochondria] + acetyl-CoA [mitochondria] + AMP [mitochondria] + H2O2 [mitochondria] + NADH [mitochondria] + PPi [mitochondria]. (No26), encoded by DECR2.
- 1.5288e-07 prot_Q99714 [extracellular] + pmet_HMR_6433 [mitochondria] => 9-carboxy-alpha-tocotrienol [mitochondria] + acetyl-CoA [mitochondria] + AMP [mitochondria] + H2O2 [mitochondria] + NADH [mitochondria] + PPi [mitochondria]. (No2), encoded by HSD17B10.
- 2.3837e-06 prot_P40939 [extracellular] + pmet_HMR_6433 [mitochondria] => 9-carboxy-alpha-tocotrienol [mitochondria] + acetyl-CoA [mitochondria] + AMP [mitochondria] + H2O2 [mitochondria] + NADH [mitochondria] + PPi [mitochondria]. (No3), encoded by HADHA.
- 12.8601 prot_O15254 [extracellular] + pmet_HMR_6433 [mitochondria] => 9-carboxy-alpha-tocotrienol [mitochondria] + acetyl-CoA [mitochondria] + AMP [mitochondria] + H2O2 [mitochondria] + NADH [mitochondria] + PPi [mitochondria]. (No4), encoded by ACOX3.
- 8.4175e-07 prot_O00154 [extracellular] + pmet_HMR_6433 [mitochondria] => 9-carboxy-alpha-tocotrienol [mitochondria] + acetyl-CoA [mitochondria] + AMP [mitochondria] + H2O2 [mitochondria] + NADH [mitochondria] + PPi [mitochondria]. (No5), encoded by ACOT7.
- 1.5964e-07 prot_O14734 [extracellular] + pmet_HMR_6433 [mitochondria] => 9-carboxy-alpha-tocotrienol [mitochondria] + acetyl-CoA [mitochondria] + AMP [mitochondria] + H2O2 [mitochondria] + NADH [mitochondria] + PPi [mitochondria]. (No6), encoded by ACOT8.
- 6.4094e-05 prot_Q16698 [extracellular] + pmet_HMR_6433 [mitochondria] => 9-carboxy-alpha-tocotrienol [mitochondria] + acetyl-CoA [mitochondria] + AMP [mitochondria] + H2O2 [mitochondria] + NADH [mitochondria] + PPi [mitochondria]. (No7), encoded by DECR1.
- 8.4175e-07 prot_P49753 [extracellular] + pmet_HMR_6433 [mitochondria] => 9-carboxy-alpha-tocotrienol [mitochondria] + acetyl-CoA [mitochondria] + AMP [mitochondria] + H2O2 [mitochondria] + NADH [mitochondria] + PPi [mitochondria]. (No8), encoded by ACOT2.
- 4.9017e-08 prot_P30084 [extracellular] + pmet_HMR_6433 [mitochondria] => 9-carboxy-alpha-tocotrienol [mitochondria] + acetyl-CoA [mitochondria] + AMP [mitochondria] + H2O2 [mitochondria] + NADH [mitochondria] + PPi [mitochondria]. (No9), encoded by ECHS1.
- 4.6296e-05 prot_Q6PCB7 [extracellular] + pmet_HMR_6433 [mitochondria] => 9-carboxy-alpha-tocotrienol [mitochondria] + acetyl-CoA [mitochondria] + AMP [mitochondria] + H2O2 [mitochondria] + NADH [mitochondria] + PPi [mitochondria]. (No10), encoded by SLC27A1.
- 1.4172e-06 prot_P51659 [extracellular] + pmet_HMR_6433 [mitochondria] => 9-carboxy-alpha-tocotrienol [mitochondria] + acetyl-CoA [mitochondria] + AMP [mitochondria] + H2O2 [mitochondria] + NADH [mitochondria] + PPi [mitochondria]. (No11), encoded by HSD17B4.
- 1.8769e-05 prot_P55084 [extracellular] + pmet_HMR_6433 [mitochondria] => 9-carboxy-alpha-tocotrienol [mitochondria] + acetyl-CoA [mitochondria] + AMP [mitochondria] + H2O2 [mitochondria] + NADH [mitochondria] + PPi [mitochondria]. (No12), encoded by HADHB.
- 1.5288e-07 prot_Q16836 [extracellular] + pmet_HMR_6433 [mitochondria] => 9-carboxy-alpha-tocotrienol [mitochondria] + acetyl-CoA [mitochondria] + AMP [mitochondria] + H2O2 [mitochondria] + NADH [mitochondria] + PPi [mitochondria]. (No13), encoded by HADH.
- 0.0095785 prot_O14975 [extracellular] + pmet_HMR_6433 [mitochondria] => 9-carboxy-alpha-tocotrienol [mitochondria] + acetyl-CoA [mitochondria] + AMP [mitochondria] + H2O2 [mitochondria] + NADH [mitochondria] + PPi [mitochondria]. (No14), encoded by SLC27A2.
- 4.6296e-05 prot_Q5K4L6 [extracellular] + pmet_HMR_6433 [mitochondria] => 9-carboxy-alpha-tocotrienol [mitochondria] + acetyl-CoA [mitochondria] + AMP [mitochondria] + H2O2 [mitochondria] + NADH [mitochondria] + PPi [mitochondria]. (No15), encoded by SLC27A3.
- 4.6296e-05 prot_Q4L235 [extracellular] + pmet_HMR_6433 [mitochondria] => 9-carboxy-alpha-tocotrienol [mitochondria] + acetyl-CoA [mitochondria] + AMP [mitochondria] + H2O2 [mitochondria] + NADH [mitochondria] + PPi [mitochondria]. (No16), encoded by AASDH.
- 12.8601 prot_Q15067 [extracellular] + pmet_HMR_6433 [mitochondria] => 9-carboxy-alpha-tocotrienol [mitochondria] + acetyl-CoA [mitochondria] + AMP [mitochondria] + H2O2 [mitochondria] + NADH [mitochondria] + PPi [mitochondria]. (No17), encoded by ACOX1.
- 4.6296e-05 prot_Q96CM8 [extracellular] + pmet_HMR_6433 [mitochondria] => 9-carboxy-alpha-tocotrienol [mitochondria] + acetyl-CoA [mitochondria] + AMP [mitochondria] + H2O2 [mitochondria] + NADH [mitochondria] + PPi [mitochondria]. (No18), encoded by ACSF2.
- 4.6296e-05 prot_Q6P1M0 [extracellular] + pmet_HMR_6433 [mitochondria] => 9-carboxy-alpha-tocotrienol [mitochondria] + acetyl-CoA [mitochondria] + AMP [mitochondria] + H2O2 [mitochondria] + NADH [mitochondria] + PPi [mitochondria]. (No19), encoded by SLC27A4.
- 1.8769e-05 prot_P42765 [extracellular] + pmet_HMR_6433 [mitochondria] => 9-carboxy-alpha-tocotrienol [mitochondria] + acetyl-CoA [mitochondria] + AMP [mitochondria] + H2O2 [mitochondria] + NADH [mitochondria] + PPi [mitochondria]. (No20), encoded by ACAA2.
- 1.0175e-05 prot_P42126 [extracellular] + pmet_HMR_6433 [mitochondria] => 9-carboxy-alpha-tocotrienol [mitochondria] + acetyl-CoA [mitochondria] + AMP [mitochondria] + H2O2 [mitochondria] + NADH [mitochondria] + PPi [mitochondria]. (No21), encoded by ECI1.
- 4.6296e-05 prot_Q4G176 [extracellular] + pmet_HMR_6433 [mitochondria] => 9-carboxy-alpha-tocotrienol [mitochondria] + acetyl-CoA [mitochondria] + AMP [mitochondria] + H2O2 [mitochondria] + NADH [mitochondria] + PPi [mitochondria]. (No22), encoded by ACSF3.
- 8.4175e-07 prot_Q86TX2 [extracellular] + pmet_HMR_6433 [mitochondria] => 9-carboxy-alpha-tocotrienol [mitochondria] + acetyl-CoA [mitochondria] + AMP [mitochondria] + H2O2 [mitochondria] + NADH [mitochondria] + PPi [mitochondria]. (No23), encoded by ACOT1.
- 1.0175e-05 prot_O75521 [extracellular] + pmet_HMR_6433 [mitochondria] => 9-carboxy-alpha-tocotrienol [mitochondria] + acetyl-CoA [mitochondria] + AMP [mitochondria] + H2O2 [mitochondria] + NADH [mitochondria] + PPi [mitochondria]. (No24), encoded by ECI2.
- 4.5612e-06 prot_Q9UHK6 [extracellular] + pmet_HMR_6433 [mitochondria] => 9-carboxy-alpha-tocotrienol [mitochondria] + acetyl-CoA [mitochondria] + AMP [mitochondria] + H2O2 [mitochondria] + NADH [mitochondria] + PPi [mitochondria]. (No25), encoded by AMACR.
- 6.4094e-05 prot_Q9NUI1 [extracellular] + pmet_HMR_6433 [mitochondria] => 9-carboxy-alpha-tocotrienol [mitochondria] + acetyl-CoA [mitochondria] + AMP [mitochondria] + H2O2 [mitochondria] + NADH [mitochondria] + PPi [mitochondria]. (No26), encoded by DECR2.
- 1.5288e-07 prot_Q99714 [extracellular] + pmet_HMR_6432 [mitochondria] => 11-carboxy-alpha-tocotrienol [mitochondria] + AMP [mitochondria] + H2O2 [mitochondria] + NADH [mitochondria] + PPi [mitochondria] + propanoyl-CoA [mitochondria]. (No2), encoded by HSD17B10.
- 2.3837e-06 prot_P40939 [extracellular] + pmet_HMR_6432 [mitochondria] => 11-carboxy-alpha-tocotrienol [mitochondria] + AMP [mitochondria] + H2O2 [mitochondria] + NADH [mitochondria] + PPi [mitochondria] + propanoyl-CoA [mitochondria]. (No3), encoded by HADHA.
- 12.8601 prot_O15254 [extracellular] + pmet_HMR_6432 [mitochondria] => 11-carboxy-alpha-tocotrienol [mitochondria] + AMP [mitochondria] + H2O2 [mitochondria] + NADH [mitochondria] + PPi [mitochondria] + propanoyl-CoA [mitochondria]. (No4), encoded by ACOX3.
- 8.4175e-07 prot_O00154 [extracellular] + pmet_HMR_6432 [mitochondria] => 11-carboxy-alpha-tocotrienol [mitochondria] + AMP [mitochondria] + H2O2 [mitochondria] + NADH [mitochondria] + PPi [mitochondria] + propanoyl-CoA [mitochondria]. (No5), encoded by ACOT7.
- 1.5964e-07 prot_O14734 [extracellular] + pmet_HMR_6432 [mitochondria] => 11-carboxy-alpha-tocotrienol [mitochondria] + AMP [mitochondria] + H2O2 [mitochondria] + NADH [mitochondria] + PPi [mitochondria] + propanoyl-CoA [mitochondria]. (No6), encoded by ACOT8.
- 8.4175e-07 prot_P49753 [extracellular] + pmet_HMR_6432 [mitochondria] => 11-carboxy-alpha-tocotrienol [mitochondria] + AMP [mitochondria] + H2O2 [mitochondria] + NADH [mitochondria] + PPi [mitochondria] + propanoyl-CoA [mitochondria]. (No7), encoded by ACOT2.
- 4.9017e-08 prot_P30084 [extracellular] + pmet_HMR_6432 [mitochondria] => 11-carboxy-alpha-tocotrienol [mitochondria] + AMP [mitochondria] + H2O2 [mitochondria] + NADH [mitochondria] + PPi [mitochondria] + propanoyl-CoA [mitochondria]. (No8), encoded by ECHS1.
- 4.6296e-05 prot_Q6PCB7 [extracellular] + pmet_HMR_6432 [mitochondria] => 11-carboxy-alpha-tocotrienol [mitochondria] + AMP [mitochondria] + H2O2 [mitochondria] + NADH [mitochondria] + PPi [mitochondria] + propanoyl-CoA [mitochondria]. (No9), encoded by SLC27A1.
- 1.4172e-06 prot_P51659 [extracellular] + pmet_HMR_6432 [mitochondria] => 11-carboxy-alpha-tocotrienol [mitochondria] + AMP [mitochondria] + H2O2 [mitochondria] + NADH [mitochondria] + PPi [mitochondria] + propanoyl-CoA [mitochondria]. (No10), encoded by HSD17B4.
- 1.8769e-05 prot_P55084 [extracellular] + pmet_HMR_6432 [mitochondria] => 11-carboxy-alpha-tocotrienol [mitochondria] + AMP [mitochondria] + H2O2 [mitochondria] + NADH [mitochondria] + PPi [mitochondria] + propanoyl-CoA [mitochondria]. (No11), encoded by HADHB.
- 1.5288e-07 prot_Q16836 [extracellular] + pmet_HMR_6432 [mitochondria] => 11-carboxy-alpha-tocotrienol [mitochondria] + AMP [mitochondria] + H2O2 [mitochondria] + NADH [mitochondria] + PPi [mitochondria] + propanoyl-CoA [mitochondria]. (No12), encoded by HADH.
- 0.0095785 prot_O14975 [extracellular] + pmet_HMR_6432 [mitochondria] => 11-carboxy-alpha-tocotrienol [mitochondria] + AMP [mitochondria] + H2O2 [mitochondria] + NADH [mitochondria] + PPi [mitochondria] + propanoyl-CoA [mitochondria]. (No13), encoded by SLC27A2.
- 4.6296e-05 prot_Q5K4L6 [extracellular] + pmet_HMR_6432 [mitochondria] => 11-carboxy-alpha-tocotrienol [mitochondria] + AMP [mitochondria] + H2O2 [mitochondria] + NADH [mitochondria] + PPi [mitochondria] + propanoyl-CoA [mitochondria]. (No14), encoded by SLC27A3.
- 4.6296e-05 prot_Q4L235 [extracellular] + pmet_HMR_6432 [mitochondria] => 11-carboxy-alpha-tocotrienol [mitochondria] + AMP [mitochondria] + H2O2 [mitochondria] + NADH [mitochondria] + PPi [mitochondria] + propanoyl-CoA [mitochondria]. (No15), encoded by AASDH.
- 12.8601 prot_Q15067 [extracellular] + pmet_HMR_6432 [mitochondria] => 11-carboxy-alpha-tocotrienol [mitochondria] + AMP [mitochondria] + H2O2 [mitochondria] + NADH [mitochondria] + PPi [mitochondria] + propanoyl-CoA [mitochondria]. (No16), encoded by ACOX1.
- 4.6296e-05 prot_Q96CM8 [extracellular] + pmet_HMR_6432 [mitochondria] => 11-carboxy-alpha-tocotrienol [mitochondria] + AMP [mitochondria] + H2O2 [mitochondria] + NADH [mitochondria] + PPi [mitochondria] + propanoyl-CoA [mitochondria]. (No17), encoded by ACSF2.
- 4.6296e-05 prot_Q6P1M0 [extracellular] + pmet_HMR_6432 [mitochondria] => 11-carboxy-alpha-tocotrienol [mitochondria] + AMP [mitochondria] + H2O2 [mitochondria] + NADH [mitochondria] + PPi [mitochondria] + propanoyl-CoA [mitochondria]. (No18), encoded by SLC27A4.
- 1.8769e-05 prot_P42765 [extracellular] + pmet_HMR_6432 [mitochondria] => 11-carboxy-alpha-tocotrienol [mitochondria] + AMP [mitochondria] + H2O2 [mitochondria] + NADH [mitochondria] + PPi [mitochondria] + propanoyl-CoA [mitochondria]. (No19), encoded by ACAA2.
- 4.6296e-05 prot_Q4G176 [extracellular] + pmet_HMR_6432 [mitochondria] => 11-carboxy-alpha-tocotrienol [mitochondria] + AMP [mitochondria] + H2O2 [mitochondria] + NADH [mitochondria] + PPi [mitochondria] + propanoyl-CoA [mitochondria]. (No20), encoded by ACSF3.
- 8.4175e-07 prot_Q86TX2 [extracellular] + pmet_HMR_6432 [mitochondria] => 11-carboxy-alpha-tocotrienol [mitochondria] + AMP [mitochondria] + H2O2 [mitochondria] + NADH [mitochondria] + PPi [mitochondria] + propanoyl-CoA [mitochondria]. (No21), encoded by ACOT1.
- 4.5612e-06 prot_Q9UHK6 [extracellular] + pmet_HMR_6432 [mitochondria] => 11-carboxy-alpha-tocotrienol [mitochondria] + AMP [mitochondria] + H2O2 [mitochondria] + NADH [mitochondria] + PPi [mitochondria] + propanoyl-CoA [mitochondria]. (No22), encoded by AMACR.
- gamma-tocotrienol [cytosol] + H+ [cytosol] + NADPH [cytosol] + O2 [cytosol] + 0.0006065 prot_Q9HBI6 [extracellular] => 13-hydroxy-gamma-tocotrienol [cytosol] + H2O [cytosol] + NADP+ [cytosol]. (No1), encoded by CYP4F11.
- 13-hydroxy-gamma-tocotrienol [cytosol] + NADPH [cytosol] + O2 [cytosol] + 0.0006065 prot_Q9HBI6 [extracellular] => 13-carboxy-gamma-tocotrienol [cytosol] + H+ [cytosol] + H2O [cytosol] + NADP+ [cytosol]. (No1), encoded by CYP4F11.
- gamma-tocopherol [cytosol] + H+ [cytosol] + NADPH [cytosol] + O2 [cytosol] + 0.0006065 prot_Q9HBI6 [extracellular] => 13-hydroxy-gamma-tocopherol [cytosol] + H2O [cytosol] + NADP+ [cytosol]. (No1), encoded by CYP4F11.
- 13-hydroxy-gamma-tocopherol [cytosol] + NADPH [cytosol] + O2 [cytosol] + 0.0006065 prot_Q9HBI6 [extracellular] => 13-carboxy-gamma-tocopherol [cytosol] + H+ [cytosol] + H2O [cytosol] + NADP+ [cytosol]. (No1), encoded by CYP4F11.
- alpha-tocopherol [cytosol] + H+ [cytosol] + NADPH [cytosol] + O2 [cytosol] + 0.0006065 prot_Q9HBI6 [extracellular] => 13-hydroxy-alpha-tocopherol [cytosol] + H2O [cytosol] + NADP+ [cytosol]. (No1), encoded by CYP4F11.
- 13-hydroxy-alpha-tocopherol [cytosol] + NADPH [cytosol] + O2 [cytosol] + 0.0006065 prot_Q9HBI6 [extracellular] => 13-carboxy-alpha-tocopherol [cytosol] + H+ [cytosol] + H2O [cytosol] + NADP+ [cytosol]. (No1), encoded by CYP4F11.
- gamma-carboxyethyl-hydroxychroman + UDP-glucuronate => pmet_HMR_6490 in the cytosol. (arm), encoded by UGT1A6 or UGT1A1 or UGT1A10 or UGT1A4.
- 1.9399e-07 prot_P19224 [extracellular] + pmet_HMR_6490 [cytosol] => gamma-CEHC-glucuronide [cytosol] + UDP [cytosol]. (No1), encoded by UGT1A6.
- gamma-CEHC-glucuronide [cytosol] + H2O [cytosol] + 1.0064e-06 prot_P08236 [extracellular] => gamma-carboxyethyl-hydroxychroman [cytosol] + glucuronate [cytosol] + H+ [cytosol]. (No1), encoded by GUSB.
- gamma-carboxyethyl-hydroxychroman [cytosol] + glucuronate [cytosol] + H+ [cytosol] + 1.0064e-06 prot_P08236 [extracellular] => gamma-CEHC-glucuronide [cytosol] + H2O [cytosol]. (reversible) (No1), encoded by GUSB.
- 1.9399e-07 prot_P22309 [extracellular] + pmet_HMR_6490 [cytosol] => gamma-CEHC-glucuronide [cytosol] + UDP [cytosol]. (No2), encoded by UGT1A1.
- 1.9399e-07 prot_Q9HAW8 [extracellular] + pmet_HMR_6490 [cytosol] => gamma-CEHC-glucuronide [cytosol] + UDP [cytosol]. (No3), encoded by UGT1A10.
- 1.9399e-07 prot_P22310 [extracellular] + pmet_HMR_6490 [cytosol] => gamma-CEHC-glucuronide [cytosol] + UDP [cytosol]. (No4), encoded by UGT1A4.
- 3-carboxy-alpha-chromanol + UDP-glucuronate => pmet_HMR_6495 in the cytosol. (arm), encoded by UGT1A6 or UGT1A1 or UGT1A10 or UGT1A4.
- 1.9399e-07 prot_P19224 [extracellular] + pmet_HMR_6495 [cytosol] => alpha-CEHC-glucuronide [cytosol] + UDP [cytosol]. (No1), encoded by UGT1A6.
- alpha-CEHC-glucuronide [cytosol] + H2O [cytosol] + 1.0064e-06 prot_P08236 [extracellular] => 3-carboxy-alpha-chromanol [cytosol] + glucuronate [cytosol] + H+ [cytosol]. (No1), encoded by GUSB.
- 1.9399e-07 prot_P22309 [extracellular] + pmet_HMR_6495 [cytosol] => alpha-CEHC-glucuronide [cytosol] + UDP [cytosol]. (No2), encoded by UGT1A1.
- 1.9399e-07 prot_Q9HAW8 [extracellular] + pmet_HMR_6495 [cytosol] => alpha-CEHC-glucuronide [cytosol] + UDP [cytosol]. (No3), encoded by UGT1A10.
- 1.9399e-07 prot_P22310 [extracellular] + pmet_HMR_6495 [cytosol] => alpha-CEHC-glucuronide [cytosol] + UDP [cytosol]. (No4), encoded by UGT1A4.